1A01_fsa_assembly_RAST_fbamodel_SEED_model (ashi198/FBA_analysis): Phenylalanine, tyrosine and tryptophan biosynthesis
Organism: an organism or community that the file does not name
20 reactions and 18 genes.
The model file names no subsystems; reactions are grouped by the subsystem or pathway that their identifiers have in BiGG, VMH, KEGG or MetaCyc, so a group may be only a fragment of its pathway.

1. ATP:shikimate 3-phosphotransferase, EC 2.7.1.71
   ATP + Shikimate => ADP + H+ + 3-phosphoshikimate  (cytosol_0)
   Genes: 1A01.fsa_assembly.RAST.CDS.2373

2. Phosphoenolpyruvate 3 phosphoshikimate 5 O 1 carboxyvinyl transferase, EC 2.5.1.19
   Phosphoenolpyruvate + 3-phosphoshikimate <=> Phosphate + 5-O--1-Carboxyvinyl-3-phosphoshikimate  (cytosol_0)
   Genes: 1A01.fsa_assembly.RAST.CDS.4829 or 1A01.fsa_assembly.RAST.CDS.1901

3. 5 O 1 Carboxyvinyl 3 phosphoshikimate phosphate lyase chorismate forming, EC 4.2.3.5
   5-O--1-Carboxyvinyl-3-phosphoshikimate => Phosphate + Chorismate  (cytosol_0)
   Genes: 1A01.fsa_assembly.RAST.CDS.1677

4. Chorismate pyruvate-lyase (amino-accepting), EC 4.1.3.27
   L-Glutamine + Chorismate => Pyruvate + L-Glutamate + H+ + Anthranilate  (cytosol_0)
   Genes: 1A01.fsa_assembly.RAST.CDS.1993 and 1A01.fsa_assembly.RAST.CDS.1994

5. N 5 Phospho D ribosylanthranilate pyrophosphate phosphoribosyl transferase, EC 2.4.2.18
   Anthranilate + PRPP => PPi + H+ + N-5-phosphoribosyl-anthranilate  (cytosol_0)
   Genes: 1A01.fsa_assembly.RAST.CDS.1992

6. N-(5-Phospho-beta-D-ribosyl)anthranilate ketol-isomerase, EC 5.3.1.24
   N-5-phosphoribosyl-anthranilate <=> 1-(2-carboxyphenylamino)-1-deoxyribulose 5-phosphate  (cytosol_0)
   Genes: 1A01.fsa_assembly.RAST.CDS.1991

7. 1 2 Carboxyphenylamino 1 deoxy D ribulose 5 phosphate carboxy lyasecyclizing, EC 4.1.1.48
   H+ + 1-(2-carboxyphenylamino)-1-deoxyribulose 5-phosphate => H2O + CO2 + Indoleglycerol phosphate  (cytosol_0)
   Genes: 1A01.fsa_assembly.RAST.CDS.1991

8. 1S 2R 1 C indol 3 ylglycerol 3 phosphate D glyceraldehyde 3 phosphate lyase, EC 4.1.2.8, 4.2.1.20
   Indoleglycerol phosphate <=> Glyceraldehyde3-phosphate + indol  (cytosol_0)
   Genes: 1A01.fsa_assembly.RAST.CDS.1989 and 1A01.fsa_assembly.RAST.CDS.1990

9. L serine hydro lyase adding indole L tryptophan forming, EC 4.2.1.122, 4.2.1.20
   L-Serine + indol => H2O + L-Tryptophan  (cytosol_0)
   Genes: 1A01.fsa_assembly.RAST.CDS.1989 and 1A01.fsa_assembly.RAST.CDS.1990

10. Chorismate pyruvatemutase, EC 5.4.99.5
   Chorismate => Prephenate  (cytosol_0)
   Genes: (1A01.fsa_assembly.RAST.CDS.4829 or 1A01.fsa_assembly.RAST.CDS.4821) or (1A01.fsa_assembly.RAST.CDS.2113 or 1A01.fsa_assembly.RAST.CDS.4821)

11. Prephenate:NAD+ oxidoreductase(decarboxylating), EC 1.3.1.12
   NAD + Prephenate => NADH + CO2 + p-hydroxyphenylpyruvate  (cytosol_0)
   Genes: 1A01.fsa_assembly.RAST.CDS.4829 or 1A01.fsa_assembly.RAST.CDS.1901

12. Prephenate:NADP+ oxidoreductase(decarboxylating), EC 1.3.1.13
   NADP + Prephenate => NADPH + CO2 + p-hydroxyphenylpyruvate  (cytosol_0)
   Genes: 1A01.fsa_assembly.RAST.CDS.4829

13. prephenate hydro lyase decarboxylating phenylpyruvate forming, EC 4.2.1.51, 4.2.1.91
   H+ + Prephenate => H2O + CO2 + Phenylpyruvate  (cytosol_0)
   Genes: (1A01.fsa_assembly.RAST.CDS.4821 or 1A01.fsa_assembly.RAST.CDS.2113) or (1A01.fsa_assembly.RAST.CDS.4829 or 1A01.fsa_assembly.RAST.CDS.4821)

14. chorismate pyruvate lyase amino accepting anthranilate forming, EC 4.1.3.27
   NH3 + Chorismate => H2O + Pyruvate + H+ + Anthranilate  (cytosol_0)
   Genes: 1A01.fsa_assembly.RAST.CDS.1993 and 1A01.fsa_assembly.RAST.CDS.1994

15. Shikimate NADP plus 3 oxidoreductase, EC 1.1.1.25, 1.1.1.282
   NADP + Shikimate <=> NADPH + H+ + 3-Dehydroshikimate  (cytosol_0)
   Genes: 1A01.fsa_assembly.RAST.CDS.4714

16. L arogenate hydro lyase decarboxylating L phenylalanine forming, EC 4.2.1.51, 4.2.1.91
   H+ + Pretyrosine => H2O + CO2 + L-Phenylalanine  (cytosol_0)
   Genes: 1A01.fsa_assembly.RAST.CDS.2113

17. Phosphoenolpyruvate D erythrose 4 phosphate C 1 carboxyvinyltransferase phosphate hydrolysing 2 carboxy 2 oxoethyl forming, EC 2.5.1.54, 4.1.2.15
   H2O + Phosphoenolpyruvate + D-Erythrose4-phosphate => Phosphate + DAHP  (cytosol_0)
   Genes: 1A01.fsa_assembly.RAST.CDS.223 or 1A01.fsa_assembly.RAST.CDS.915 or 1A01.fsa_assembly.RAST.CDS.4830

18. 2 Dehydro 3 deoxy D arabino heptonate 7 phosphate phosphate lyase cyclyzing, EC 4.2.3.4
   DAHP => Phosphate + 5-Dehydroquinate  (cytosol_0)
   Genes: 1A01.fsa_assembly.RAST.CDS.2374

19. 3-Dehydroquinate hydro-lyase, EC 4.2.1.10
   5-Dehydroquinate => H2O + 3-Dehydroshikimate  (cytosol_0)
   Genes: 1A01.fsa_assembly.RAST.CDS.2302

20. L-arogenate:NAD+ oxidoreductase, EC 1.3.1.43, 1.3.1.79
   NAD + Pretyrosine => NADH + CO2 + L-Tyrosine  (cytosol_0)
   Genes: 1A01.fsa_assembly.RAST.CDS.4829